EMBL GEMs Campylobacter gracilis ATCC 33236: Lipopolysaccharide Biosynthesis / Recycling
Organism: Campylobacter gracilis ATCC 33236
18 reactions and 6 genes.
The model file names no subsystems; reactions are grouped by the subsystem or pathway that their identifiers have in BiGG, VMH, KEGG or MetaCyc, so a group may be only a fragment of its pathway.

1. 3-deoxy -D-manno-octulosonic -acid 8-phosphate synthase, EC 2.5.1.55
   D-Arabinose 5-phosphate + H2O + Phosphoenolpyruvate → 3-Deoxy-D-manno-octulosonate 8-phosphate + Phosphate  (cytosol)
   Genes: WP_081451726.1

2. 3-deoxy-manno-octulosonate-8-phosphatase, EC 3.1.3.45
   H2O + 3-Deoxy-D-manno-octulosonate 8-phosphate → 3-Deoxy-D-manno-2-octulosonate + Phosphate  (cytosol)
   Genes: WP_005869115.1

3. Galactosyltransferase LPS O antigen biosynthesis
   Undecaprenyl phosphate + UDPgalactose → UMP + Undecaprenyl-diphosphate-galactose  (cytosol)

4. Rhamnosyl transferase LPS O antigen biosynthesis
   DTDP-L-rhamnose + Undecaprenyl-diphosphate-galactose → DTDP + H+ + Undecaprenyl-diphosphate-galactose-rhamnose  (cytosol)

5. Mannosyl transferase LPS O antigen biosynthesis
   GDP-D-mannose + Undecaprenyl-diphosphate-galactose-rhamnose → GDP + H+ + Undecaprenyl-diphosphate-galactose-rhamnose-mannose  (cytosol)

6. Abequosyl transferase LPS O antigen biosynthesis
   Undecaprenyl-diphosphate-galactose-rhamnose-mannose + CDP-abequose → CDP + H+ + Undecaprenyl diphosphate galactose-rhamnose-mannose-abequose  (cytosol)

7. UDP-N-acetylglucosamine acyltransferase, EC 2.3.1.129
   (R)-3-Hydroxytetradecanoyl-[acyl-carrier protein] + UDP-N-acetyl-D-glucosamine ⇌ Acyl carrier protein + UDP-3-O-(3-hydroxytetradecanoyl)-N-acetylglucosamine  (cytosol)
   Genes: WP_005869822.1

8. UDP-3-O-acetylglucosamine deacetylase, EC 3.5.1.108
   H2O + UDP-3-O-(3-hydroxytetradecanoyl)-N-acetylglucosamine → Acetate + UDP-3-O-(3-hydroxytetradecanoyl)-D-glucosamine  (cytosol)

9. UDP-3-O-(3-hydroxymyristoyl)glucosamine acyltransferase, EC 2.3.1.191
   (R)-3-Hydroxytetradecanoyl-[acyl-carrier protein] + UDP-3-O-(3-hydroxytetradecanoyl)-D-glucosamine → Acyl carrier protein + H+ + UDP-2,3-bis(3-hydroxytetradecanoyl)glucosamine  (cytosol)

10. Lipid A disaccaride synthase, EC 2.4.1.182
   2,3-Bis(3-hydroxytetradecanoyl)-beta-D-glucosaminyl 1-phosphate + UDP-2,3-bis(3-hydroxytetradecanoyl)glucosamine → H+ + Lipid A Disaccharide + UDP  (cytosol)

11. Tetraacyldisaccharide 4'kinase, EC 2.7.1.130
   ATP + Lipid A Disaccharide → ADP + H+ + 2,3,2'3'-Tetrakis(beta-hydroxymyristoyl)-D-glucosaminyl-1,6-beta-D-glucosamine 1,4'-bisphosphate  (cytosol)
   Genes: WP_081451730.1

12. 3-deoxy-D-manno-octulosonic acid transferase, EC 2.4.99.12
   CMP-3-deoxy-D-manno-octulosonate + 2,3,2'3'-Tetrakis(beta-hydroxymyristoyl)-D-glucosaminyl-1,6-beta-D-glucosamine 1,4'-bisphosphate → CMP + H+ + KDO-lipid IV(A)  (cytosol)

13. 3-deoxy-D-manno-octulosonic acid transferase, EC 2.4.99.13
   CMP-3-deoxy-D-manno-octulosonate + KDO-lipid IV(A) → CMP + H+ + KDO(2)-lipid IV(A)  (cytosol)

14. Endotoxin Synthesis (lauroyl transferase), EC 2.3.1.241
   Dodecanoyl-ACP (n-C12:0ACP) + KDO(2)-lipid IV(A) → Acyl carrier protein + KDO(2)-lipid IV(A) with laurate  (cytosol)
   Genes: WP_005873217.1

15. Endotoxin Synthesis (myristoyl transferase), EC 2.3.1.243
   KDO(2)-lipid IV(A) with laurate + Myristoyl-ACP (n-C14:0ACP) → Acyl carrier protein + KDO(2)-lipid (A)  (cytosol)

16. Lipid A transport via ABC system (periplasm)
   ATP [cytosol] + H2O [cytosol] + KDO(2)-lipid (A) [cytosol] → ADP [cytosol] + H+ [cytosol] + Phosphate [cytosol] + KDO(2)-lipid (A) [periplasm]
   Genes: WP_081451710.1

17. Lipid A transport via vector (periplasm to extracellular)
   KDO(2)-lipid (A) [periplasm] → KDO(2)-lipid (A) [extracellular space]

18. UDP-sugar hydrolase, EC 3.6.1.54
   H2O + UDP-2,3-bis(3-hydroxytetradecanoyl)glucosamine → 2 H+ + 2,3-Bis(3-hydroxytetradecanoyl)-beta-D-glucosaminyl 1-phosphate + UMP  (cytosol)

Genes: WP_005873217.1, WP_005869115.1, WP_081451726.1, WP_081451710.1, WP_081451730.1, WP_005869822.1